Path2Models BMID000000142658: Fatty acid biosynthesis
Organism: Rhodanobacter sp. 2APBS1
29 reactions and 18 genes.
The model assigns no subsystems; reactions are grouped by the KEGG pathway of their KEGG reaction, so a group may be only a fragment of its pathway. Arrows are two-way because the pipeline did not curate directions.

- H2O + (2E)-Octadecenoyl-[acp] <=> 3-Hydroxyoctadecanoyl-[acp] in the intracellular. R07764 (EC 4.2.1.134), encoded by R2APBS1_1032.
- H(+) + 3-Oxostearoyl-[acp] + NADPH <=> 3-Hydroxyoctadecanoyl-[acp] + NADP(+) in the intracellular. R07763 (EC 1.1.1.100), encoded by R2APBS1_1172 or R2APBS1_1448 or R2APBS1_2420 or R2APBS1_3762.
- H(+) + 3-oxopalmitoyl-[acyl-carrier protein] + NADPH <=> (3R)-3-Hydroxypalmitoyl-[acyl-carrier protein] + NADP(+) in the intracellular. (3R)-3-Hydroxypalmitoyl-[acyl-carrier-protein]:NADP+ oxidoreductase (EC 1.1.1.100, 2.3.1.85, 2.3.1.86), encoded by R2APBS1_1172 or R2APBS1_1448 or R2APBS1_2420 or R2APBS1_3762.
- H2O + trans-Hexadec-2-enoyl-[acp] <=> (3R)-3-Hydroxypalmitoyl-[acyl-carrier protein] in the intracellular. (3R)-3-Hydroxypalmitoyl-[acyl-carrier-protein] hydro-lyase (EC 2.3.1.85, 2.3.1.86, 4.2.1.59, 4.2.1.61), encoded by R2APBS1_1032 or R2APBS1_2914.
- H(+) + 3-Oxotetradecanoyl-[acp] + NADPH <=> (3R)-3-Hydroxytetradecanoyl-[acyl-carrier protein] + NADP(+) in the intracellular. (3R)-3-Hydroxytetradecanoyl-[acyl-carrier-protein]:NADP+ oxidoreductase (EC 1.1.1.100, 2.3.1.85, 2.3.1.86), encoded by R2APBS1_1172 or R2APBS1_1448 or R2APBS1_2420 or R2APBS1_3762.
- H2O + trans-Tetradec-2-enoyl-[acp] <=> (3R)-3-Hydroxytetradecanoyl-[acyl-carrier protein] in the intracellular. (3R)-3-Hydroxypalmitoyl-[acyl-carrier-protein] hydro-lyase (EC 2.3.1.85, 2.3.1.86, 4.2.1.59, 4.2.1.61), encoded by R2APBS1_1032 or R2APBS1_2914.
- H(+) + 3-Oxododecanoyl-[acp] + NADPH <=> (R)-3-Hydroxydodecanoyl-[acp] + NADP(+) in the intracellular. (3R)-3-Hydroxydodecanoyl-[acyl-carrier-protein]:NADP+ oxidoreductase (EC 1.1.1.100, 2.3.1.85, 2.3.1.86), encoded by R2APBS1_1172 or R2APBS1_1448 or R2APBS1_2420 or R2APBS1_3762.
- H2O + trans-Dodec-2-enoyl-[acp] <=> (R)-3-Hydroxydodecanoyl-[acp] in the intracellular. (3R)-3-Hydroxybutanoyl-[acyl-carrier-protein] hydro-lyase (EC 2.3.1.85, 2.3.1.86, 4.2.1.58, 4.2.1.59, 4.2.1.60, 4.2.1.61), encoded by R2APBS1_1032 or R2APBS1_2914.
- H(+) + 3-Oxodecanoyl-[acp] + NADPH <=> (3R)-3-Hydroxydecanoyl-[acyl-carrier protein] + NADP(+) in the intracellular. (3R)-3-Hydroxydecanoyl-[acyl-carrier-protein]:NADP+ oxidoreductase (EC 1.1.1.100, 2.3.1.85, 2.3.1.86), encoded by R2APBS1_1172 or R2APBS1_1448 or R2APBS1_2420 or R2APBS1_3762.
- H2O + trans-Dec-2-enoyl-[acp] <=> (3R)-3-Hydroxydecanoyl-[acyl-carrier protein] in the intracellular. (3R)-3-Hydroxybutanoyl-[acyl-carrier-protein] hydro-lyase (EC 2.3.1.85, 2.3.1.86, 4.2.1.58, 4.2.1.59, 4.2.1.60, 4.2.1.61), encoded by R2APBS1_1032 or R2APBS1_2914.
- H(+) + 3-Oxooctanoyl-[acp] + NADPH <=> (3R)-3-Hydroxyoctanoyl-[acyl-carrier protein] + NADP(+) in the intracellular. (3R)-3-Hydroxyoctanoyl-[acyl-carrier-protein]:NADP+ oxidoreductase (EC 1.1.1.100, 2.3.1.85, 2.3.1.86), encoded by R2APBS1_1172 or R2APBS1_1448 or R2APBS1_2420 or R2APBS1_3762.
- H2O + trans-Oct-2-enoyl-[acp] <=> (3R)-3-Hydroxyoctanoyl-[acyl-carrier protein] in the intracellular. (3R)-3-Hydroxybutanoyl-[acyl-carrier-protein] hydro-lyase (EC 2.3.1.85, 2.3.1.86, 4.2.1.58, 4.2.1.59, 4.2.1.61), encoded by R2APBS1_1032 or R2APBS1_2914.
- H(+) + 3-Oxohexanoyl-[acp] + NADPH <=> (R)-3-Hydroxyhexanoyl-[acp] + NADP(+) in the intracellular. (3R)-3-Hydroxyhexanoyl-[acyl-carrier-protein]:NADP+ oxidoreductase (EC 1.1.1.100, 2.3.1.85, 2.3.1.86), encoded by R2APBS1_1172 or R2APBS1_1448 or R2APBS1_2420 or R2APBS1_3762.
- H2O + trans-Hex-2-enoyl-[acp] <=> (R)-3-Hydroxyhexanoyl-[acp] in the intracellular. (3R)-3-Hydroxybutanoyl-[acyl-carrier-protein] hydro-lyase (EC 2.3.1.85, 2.3.1.86, 4.2.1.58, 4.2.1.59), encoded by R2APBS1_1032 or R2APBS1_2914.
- H(+) + acetoacetyl-[acyl-carrier protein] + NADPH <=> NADP(+) + (3R)-3-Hydroxybutanoyl-[acyl-carrier protein] in the intracellular. (3R)-3-Hydroxybutanoyl-[acyl-carrier protein]:NADP+ oxidoreductase (EC 1.1.1.100, 2.3.1.85, 2.3.1.86), encoded by R2APBS1_1172 or R2APBS1_1448 or R2APBS1_2420 or R2APBS1_3762.
- H2O + But-2-enoyl-[acyl-carrier protein] <=> (3R)-3-Hydroxybutanoyl-[acyl-carrier protein] in the intracellular. (3R)-3-Hydroxybutanoyl-[acyl-carrier-protein] hydro-lyase (EC 4.2.1.58, 4.2.1.59), encoded by R2APBS1_1032 or R2APBS1_2914.
- CoA + acetyl-[acyl-carrier protein] <=> acetyl-CoA(4-) + holo-[acyl-carrier protein] in the intracellular. acetyl-CoA:[acyl-carrier-protein] S-acetyltransferase (EC 2.3.1.179, 2.3.1.180, 2.3.1.38, 2.3.1.41, 2.3.1.85, 2.3.1.86), encoded by R2APBS1_1446.
- CO(2) + 3-Oxostearoyl-[acp] + holo-[acyl-carrier protein] <=> carboxyacetyl-[acyl-carrier protein] + palmitoyl-[acyl-carrier protein] in the intracellular. R07762 (EC 2.3.1.179, 2.3.1.199, 2.3.1.41), encoded by R2APBS1_1450 or R2APBS1_2913 or R2APBS1_3758.
- acetyl-[acyl-carrier protein] + carboxyacetyl-[acyl-carrier protein] <=> acetoacetyl-[acyl-carrier protein] + CO(2) + holo-[acyl-carrier protein] in the intracellular. Acyl-[acyl-carrier-protein]:malonyl-[acyl-carrier-protein] C-acyltransferase (decarboxylating) (EC 2.3.1.179, 2.3.1.180, 2.3.1.41, 2.3.1.85, 2.3.1.86), encoded by R2APBS1_1446 or R2APBS1_2913 or R2APBS1_3758 or R2APBS1_1450.
- CO(2) + 3-oxopalmitoyl-[acyl-carrier protein] + holo-[acyl-carrier protein] <=> carboxyacetyl-[acyl-carrier protein] + myristoyl-[acyl-carrier protein] in the intracellular. Tetradecanoyl-[acyl-carrier protein]:malonyl-[acyl-carrier-protein] C-acyltransferase (decarboxylating) (EC 2.3.1.179, 2.3.1.180, 2.3.1.41, 2.3.1.85, 2.3.1.86), encoded by R2APBS1_1450 or R2APBS1_2913 or R2APBS1_3758.
- CO(2) + 3-Oxotetradecanoyl-[acp] + holo-[acyl-carrier protein] <=> carboxyacetyl-[acyl-carrier protein] + a dodecanoyl-[acp] in the intracellular. dodecanoyl-[acyl-carrier-protein]:malonyl-[acyl-carrier-protein] C-acyltransferase (decarboxylating) (EC 2.3.1.179, 2.3.1.180, 2.3.1.41, 2.3.1.85, 2.3.1.86), encoded by R2APBS1_1450 or R2APBS1_2913 or R2APBS1_3758.
- CO(2) + 3-Oxododecanoyl-[acp] + holo-[acyl-carrier protein] <=> decanoyl-[acyl-carrier protein] + carboxyacetyl-[acyl-carrier protein] in the intracellular. Decanoyl-[acyl-carrier protein]:malonyl-[acyl-carrier-protein] C-acyltransferase (decarboxylating) (EC 2.3.1.179, 2.3.1.180, 2.3.1.41, 2.3.1.85, 2.3.1.86), encoded by R2APBS1_1450 or R2APBS1_2913 or R2APBS1_3758.
- CO(2) + 3-Oxodecanoyl-[acp] + holo-[acyl-carrier protein] <=> carboxyacetyl-[acyl-carrier protein] + octanoyl-[acyl-carrier protein] in the intracellular. Octanoyl-[acyl-carrier protein]:malonyl-[acyl-carrier-protein] C-acyltransferase (decarboxylating) (EC 2.3.1.179, 2.3.1.180, 2.3.1.41, 2.3.1.85, 2.3.1.86), encoded by R2APBS1_1450 or R2APBS1_2913 or R2APBS1_3758.
- CO(2) + 3-Oxooctanoyl-[acp] + holo-[acyl-carrier protein] <=> carboxyacetyl-[acyl-carrier protein] + Hexanoyl-[acp] in the intracellular. hexanoyl-[acyl-carrier protein]:malonyl-[acyl-carrier-protein] C-acyltransferase (decarboxylating) (EC 2.3.1.179, 2.3.1.180, 2.3.1.41, 2.3.1.85, 2.3.1.86), encoded by R2APBS1_1450 or R2APBS1_2913 or R2APBS1_3758.
- CO(2) + 3-Oxohexanoyl-[acp] + holo-[acyl-carrier protein] <=> carboxyacetyl-[acyl-carrier protein] + Butyryl-[acp] in the intracellular. butyryl-[acyl-carrier protein]:malonyl-[acyl-carrier-protein] C-acyltransferase (decarboxylating) (EC 2.3.1.179, 2.3.1.180, 2.3.1.41, 2.3.1.85, 2.3.1.86), encoded by R2APBS1_1450 or R2APBS1_2913 or R2APBS1_3758.
- CoA + carboxyacetyl-[acyl-carrier protein] <=> malonyl-CoA(5-) + holo-[acyl-carrier protein] in the intracellular. Malonyl-CoA:[acyl-carrier-protein] S-malonyltransferase (EC 2.3.1.0, 2.3.1.39, 2.3.1.85, 2.3.1.86), encoded by R2APBS1_1447.
- H(+) + malonyl-CoA(5-) + ADP + phosphate <=> acetyl-CoA(4-) + ATP + bicarbonate in the intracellular. Acetyl-CoA:carbon-dioxide ligase (ADP-forming) (EC 6.4.1.2), encoded by R2APBS1_0339 or R2APBS1_0340 or R2APBS1_1024 or R2APBS1_1351.
- diphosphate(3-) + AMP + palmitoyl-CoA <=> palmitate + CoA + ATP in the intracellular. Palmitate:CoA ligase (AMP-forming) (EC 6.2.1.12, 6.2.1.3), encoded by R2APBS1_1526.
- Oleoyl-[acyl-carrier protein] + 2 H2O + an oxidized electron acceptor <=> Octadecanoyl-[acyl-carrier protein] + AH2 + dioxygen in the intracellular. Acyl-[acyl-carrier-protein],hydrogen-donor:oxygen oxidoreductase (EC 1.14.19.2), encoded by R2APBS1_0203 or R2APBS1_3550.